A KEGG organism pathway
Organism: Yersinia pestis Nepal516 (biovar Antiqua) (Prokaryotes > Bacteria > Enterobacteria > Yersinia)
The steps and any description are KEGG's general ones. This genome's genes are matched to them by orthology.

Genes:
  YPN_1590: phage tail protein [K26972]
  YPN_1591: hypothetical protein [K26973]
  YPN_MT0010: phage tail protein [K26973]
  YPN_1593: hypothetical protein [K26974]
  YPN_MT0009: phage tail protein [K26974]
  YPN_1594: phage minor tail protein [K26975]
  YPN_MT0008: phage tail protein [K26975]
  YPN_1599: phage tail assembly protein [K26976]
  YPN_MT0007: phage tail protein [K26976]
  YPN_1600: phage host specificity protein [K26977]
  YPN_MT0006: phage tail protein [K26977]

Name of this pathway: Virion - Bacteriophage lambda - Yersinia pestis Nepal516 (biovar Antiqua)
KEGG pathway ypn03258
Class: Genetic Information Processing > Information processing in viruses
